33031.0 (lanl/friendlyNets): Exchange and demand reactions
Organism: Peptoniphilus lacrimalis
91 reactions.

Boundary reactions, extracellular space, both ways: H+; Fumarate; Succinate; L-methionine R-oxide; Pb; L-alanylglycine; ala-L-Thr-L; ala-L-glu-L; Cd2+; Glycerol-3-phosphate; L-Glutamate; Na+; Cu2+; L-Leucine; chromate; Cys-Gly; L-Arginine; Ornithine; Ni2+; hexanesulfonate; K+; Gly-Met; Phosphate; L-Methionine; Choline sulfate; Zn2+; Choline; ala-L-asp-L; ethanesulfonate; Taurine; Gly-Phe; Spermidine; D-Methionine; L-Aspartate; L-Alanine; Gly-Cys; Putrescine; Gly-Gln; Riboflavin; D-Alanine; Glycine; Fe2+; Isethionate; butanesulfonate; L-Tryptophan; Gly-Tyr; L-Methionine S-oxide; Hg2+; Ala-Leu; L-Cysteate; gly-asp-L; D-Glucose; MOPS; Sulfoacetate; gly-pro-L; Gly-Leu; L-Isoleucine; BIOT; Mn2+; gly-glu-L; methanesulfonate; Ala-Gln; Uracil; met-L-ala-L; L-Valine; gly-asn-L; Ala-His; Ala-Ala; H2O; Mg; fe3; O2; CO2.
Boundary reactions, cytosol, leaves the system: S-Adenosyl-4-methylthio-2-oxobutanoate; Biomass; glycogen(n-1).
Boundary reactions, extracellular space, enters the system: L-Lysine; Thiamin; Deoxyadenosine; Folate; Adenosine; meso-2,6-Diaminopimelate; Co2+; Ca2+; XAN; Heme; Dephospho-CoA; Glycogen; Cl-; Deoxyguanosine; 1,2-Diacyl-sn-glycerol dioctadecanoyl.